NM10 (wtscott31/megasphaera-mjr8396c-gem): S-methyl-5-thio-alpha-D-ribose 1-phosphate degradation II
Organism: an organism or community that the file does not name
5 reactions and 3 genes.

1. O-acetyl-L-homoserine:methanethiol 3-amino-3-carboxypropyltransferase, EC 2.5.1.49
   MTTL + O-Acetyl-L-homoserine → H+ + L-Methionine + Acetate  (cytosol)
   Genes: APHY01000022_1_135
   KEGG R00651; MetaNetX MNXR95634

2. O-acetyl-L-homoserine:hydrogen sulfide S-(3-amino-3-carboxypropyl)transferase, EC 2.5.1.49
   O-Acetyl-L-homoserine + H2S → Homocysteine + Acetate  (cytosol)
   Genes: APHY01000022_1_135
   KEGG R01287; MetaNetX MNXR95631

3. 5-Methylthio-5-deoxy-D-ribose-1-phosphate ketol-isomerase, EC 5.3.1.23
   methylthioribose-1-phosphate ⇌ methylthioribulose-1-phosphate  (cytosol)
   Genes: APHY01000036_1_5
   KEGG R04420; MetaNetX MNXR101759

4. O3-acetyl-L-serine:thiosulfate 2-amino-2-carboxyethyltransferase (reducing, L-cysteine-forming), EC 2.5.1.49
   O-Acetyl-L-serine + H2S2O3 + trdrd → H+ + Acetate + L-Cysteine + Sulfite + trdox  (cytosol)
   Genes: APHY01000022_1_135 or APHY01000061_1_7
   KEGG R04859; MetaNetX MNXR95636

5. S-methyl-5-thioribose-1-phosphate isomerase, EC 5.3.1.23
   5-Deoxyribose-1-phosphate ⇌ 5-deoxy-D-ribulose-1-phosphate-c0  (cytosol)
   Genes: APHY01000036_1_5

Genes: APHY01000022_1_135, APHY01000036_1_5, APHY01000061_1_7